NeL2_transposed_filled_constrained (YahyaFarooqi/AntiGEM): Anaplerotic Reactions
Organism: Bacillus subtilis subsp. subtilis str. 168
3 reactions and 3 genes.
The model file names no subsystems; reactions are grouped by the subsystem or pathway that their identifiers have in BiGG, VMH, KEGG or MetaCyc, so a group may be only a fragment of its pathway.

reaction | equation | compartment | EC | gene rule | PMID
ME2: Malic enzyme (NADP) | L-Malate + Nicotinamide adenine dinucleotide phosphate -> CO2 + Nicotinamide adenine dinucleotide phosphate - reduced + Pyruvate | cytosol | 1.1.1.40 | maeB [BSU29220] | -
PPA: Inorganic diphosphatase | H2O + Diphosphate -> H+ + 2 Phosphate | cytosol | 3.6.1.1 | ppaC [BSU40550] | -
PPCK: Phosphoenolpyruvate carboxykinase | ATP + Oxaloacetate -> ADP + CO2 + Phosphoenolpyruvate | cytosol | 4.1.1.49 | pckA [BSU30560] | -

Genes: maeB, ppaC, pckA